One subsystem of 262728.6 (emmamglass/PATHGENN), a genome-scale metabolic model of Haemophilus influenzae R2866: 4 reactions and 1 gene.
The model file names no subsystems; reactions are grouped by the subsystem or pathway that their identifiers have in BiGG, VMH, KEGG or MetaCyc, so a group may be only a fragment of its pathway.
The model names genes by KEGG entries, such as dia:Dtpsy_1592. These are probably homologs, not this organism's own genes.

- 1,3,4,6-Tetrachloro-1,4-cyclohexadiene + H2O <-> H+ + Cl- + 2,4,5-Trichloro-2,5-cyclohexadiene-1-ol in the cytosol. 1,3,4,6-Tetrachloro-1,4-cyclohexadiene chlorohydrolase (EC 3.8.1.5), encoded by dia:Dtpsy_1592.
- 2,4,5-Trichloro-2,5-cyclohexadiene-1-ol + H2O <-> Cl- + 2,5-Dichloro-2,5-cyclohexadiene-1,4-diol + H+ in the cytosol. LINB2-RXN (EC 3.8.1.5), encoded by dia:Dtpsy_1592.
- beta-BHC + H2O <-> beta-2,3,4,5,6-Pentachlorocyclohexanol + H+ + Cl- in the cytosol. beta-hexachlorocyclohexane halidohydrolase (EC 3.8.1.5), encoded by dia:Dtpsy_1592.
- H2O + beta-2,3,4,5,6-Pentachlorocyclohexanol <-> beta-2,3,5,6-Tetrachloro-1,4-cyclohexanediol + H+ + Cl- in the cytosol. beta-2,3,4,5,6-Pentachlorocyclohexanol halidohydrolase (EC 3.8.1.5), encoded by dia:Dtpsy_1592.

Subsystem: Chlorocyclohexane and chlorobenzene degradation